Nitrogen metabolism - Flavobacterium psychrophilum Z2
KEGG pathway fpsz00910
Organism: Flavobacterium psychrophilum Z2 (Prokaryotes > Bacteria > Bacteroidota > Flavobacterium)
The steps and any description are KEGG's general ones. This genome's genes are matched to them by orthology.
Class: Metabolism > Energy metabolism

The biological process of the nitrogen cycle is a complex interplay among different microorganisms catalyzing different reactions, where nitrogen is found in various oxidation states ranging from +5 in nitrate to -3 in ammonia. The core nitrogen cycle involves four reduction pathways and two oxidation pathways. Nitrogen fixation is the process of reducing atmospheric molecular nitrogen to ammonia, a biologically useful reduced form incorporated into amino acids and other vital compounds. The ability of fixing atmospheric nitrogen by the nitrogenase enzyme complex is present in restricted prokaryotes (diazotrophs). The other reduction pathways are assimilatory nitrate reduction and dissimilatory nitrate reduction both for conversion to ammonia, and denitrification. Denitrification is a respiration in which nitrate or nitrite is reduced as a terminal electron acceptor under low oxygen or anoxic conditions, producing gaseous nitrogen compounds (N2, NO and N2O) to the atmosphere. The two oxidation pathways are nitrification and anaerobic ammonium oxidation (anammox). Nitrification is the oxidation of ammonia (NH3) with oxygen into nitrite followed by the oxidation of nitrite into nitrate. The first step is performed by ammonia-oxidizing microorganisms (e.g., Nitrosomonas and Nitrosococcus) and the second step by nitrite-oxidizing microorganisms (e.g., Nitrobacter). Anammox is a biochemical process of oxidizing ammonium (NH4+) into dinitrogen gas (N2) using nitrite as an electron acceptor. It occurs in the anammoxosome, a membrane bound compartment inside the cytoplasm, of anammox bacteria (e.g., Planctomycetes).

## Reactions
* Ammonia => L-Glutamine. ATP + L-Glutamate + Ammonia <=> ADP + Orthophosphate + L-Glutamine (R00253, EC 6.3.1.2). Catalysed by glutamine synthetase: AMR72_15870.
* L-Glutamate <=> Ammonia. L-Glutamate + NAD+ + H2O <=> 2-Oxoglutarate + Ammonia + NADH + H+ (R00243, EC 1.4.1.3). Catalysed by glutamate dehydrogenase (NAD(P)+): AMR72_03935.
* L-Glutamate <=> Ammonia. L-Glutamate + NADP+ + H2O <=> 2-Oxoglutarate + Ammonia + NADPH + H+ (R00248, EC 1.4.1.3, 1.4.1.4). Catalysed by glutamate dehydrogenase (NAD(P)+): AMR72_03935; glutamate dehydrogenase (NADP+): AMR72_10675.
* CO2 => HCO3-. HCO3- + H+ <=> CO2 + H2O (R10092, EC 4.2.1.1). Catalysed by carbonic anhydrase: AMR72_06230, AMR72_16135.
* 2-Nitropropane => Nitrite. Ethylnitronate + Oxygen + Reduced FMN <=> Acetaldehyde + Nitrite + FMN + H2O (R00025, EC 1.13.12.16). Catalysed by nitronate monooxygenase: AMR72_03715.
* Nitrile => Ammonia. Nitrile + 2 H2O <=> Carboxylate + Ammonia (R00540, EC 3.5.5.1). Catalysed by nitrilase: AMR72_01575.
